SRR9220113.asm1 (Gibbons-Lab/2021_microbiome_course_data): Channel-type facilitator
Organism: an organism or community that the file does not name
3 reactions and 10 genes.
The model file names no subsystems; reactions are grouped by the subsystem or pathway that their identifiers have in BiGG, VMH, KEGG or MetaCyc, so a group may be only a fragment of its pathway.

- H+ [extracellular space] + Potassium [cytosol] -> H+ [cytosol] + Potassium [extracellular space]. Potassium transport out via proton antiport, encoded by k141_144_90.
- Nitrite [cytosol] <-> Nitrite [extracellular space]. Nitrite transport, extracellular, encoded by k141_144_42 or k141_144_61 or k141_53_12 or k141_59_5 or k141_91_30.
- Zinc [extracellular space] -> Zinc [cytosol]. Cation Diffusion Facilitator (Cdf) Tcdb:2.A.4.2.3, encoded by k141_100_50 or k141_121_34 or k141_146_12 or k141_6_16.